beta-Alanine metabolism in Staphylococcus epidermidis
Subsystem of Staphylococcus_epidermidis (RamanLab/Metabolic-Modelling-of-the-ISS-Microbiome), a genome-scale metabolic model of Staphylococcus epidermidis. It holds 3 reactions and 4 genes.
The model file names no subsystems; reactions are grouped by the subsystem or pathway that their identifiers have in BiGG, VMH, KEGG or MetaCyc, so a group may be only a fragment of its pathway.

1. L-aspartate 1-carboxy-lyase (beta-alanine-forming), EC 4.1.1.11, 4.1.1.15
   L-Aspartate + H+ -> CO2 + beta-Alanine  (cytosol)
   Genes: SE2139

2. 3-aminopropanal:NAD+ oxidoreductase, EC 1.2.1.5, 1.2.1.-, 1.2.1.19, 1.2.1.3
   NADH + 2 H+ + beta-Alanine <-> H2O + NAD + 3-Aminopropanal  (cytosol)
   Genes: SE1720 and SE1603

3. (R)-Pantoate:beta-alanine ligase (AMP-forming), EC 6.3.2.1
   ATP + beta-Alanine + Pantoate -> PPi + AMP + 2 H+ + PAN  (cytosol)
   Genes: SE2140